Escherichia_31 (cgj-tang/MAMBO_MCMC_run): Glycerolipid metabolism
Organism: Escherichia coli 042
3 reactions and 8 genes.
The model file names no subsystems; reactions are grouped by the subsystem or pathway that their identifiers have in BiGG, VMH, KEGG or MetaCyc, so a group may be only a fragment of its pathway.

reaction | equation | compartment | EC | gene rule | PMID
rxn00762_c0: glycerol NAD 2 oxidoreductase | NAD + Glycerol <=> NADH + H+ + Glycerone | cytosol_0 | 1.1.1.6 | ((fig|216592.3.peg.4484) or (fig|216592.3.peg.664)) or ((fig|216592.3.peg.4484) or (fig|216592.3.peg.664)) | -
rxn00615_c0: ATP:glycerol 3-phosphotransferase | ATP + Glycerol <=> ADP + H+ + Glycerol-3-phosphate | cytosol_0 | 2.7.1.30 | fig|216592.3.peg.4462 | -
rxn00763_c0: Glycerol:NAD+ oxidoreductase | NAD + Glycerol <=> NADH + H+ + D-Glyceraldehyde | cytosol_0 | 1.1.1.-, 1.1.1.1, 1.1.1.21 | (fig|216592.3.peg.1667) or (fig|216592.3.peg.4051) or (fig|216592.3.peg.1344) or (fig|216592.3.peg.382) or (fig|216592.3.peg.4928) | -

Genes: fig|216592.3.peg.4484, fig|216592.3.peg.664, fig|216592.3.peg.4462, fig|216592.3.peg.1667, fig|216592.3.peg.4051, fig|216592.3.peg.1344, fig|216592.3.peg.382, fig|216592.3.peg.4928